One subsystem of m9-EX_ac_e3.33-deletion_CraContext_Model (extrevaro/e-merlin), a genome-scale metabolic model of Escherichia coli str. K-12 substr. MG1655: 8 reactions and 11 genes.
The model file names no subsystems; reactions are grouped by the subsystem or pathway that their identifiers have in BiGG, VMH, KEGG or MetaCyc, so a group may be only a fragment of its pathway.

1. Alanine racemase, EC 5.1.1.1
   L-Alanine ⇌ D-Alanine  (cytosol)
   Genes: dadX or alr

2. D-Amino acid dehydrogenase, EC 1.4.99.1
   D-Alanine + FAD + H2O → FADH2 + Ammonium + Pyruvate  (cytosol)
   Genes: dadA

3. L-alanine transaminase, EC 2.6.1.2
   2-Oxoglutarate + L-Alanine ⇌ L-Glutamate + Pyruvate  (cytosol)
   Genes: alaA or alaC

4. Aspartate transaminase, EC 2.6.1.1
   2-Oxoglutarate + L-Aspartate ⇌ L-Glutamate + Oxaloacetate  (cytosol)
   Genes: aspC

5. L-asparaginase, EC 3.5.1.1, 3.5.1.38, 3.5.5.4
   L-Asparagine + H2O → L-Aspartate + Ammonium  (periplasm)
   Genes: ansB

6. L-asparaginase, EC 3.5.1.1, 3.5.1.38, 3.5.5.4
   L-Asparagine + H2O → L-Aspartate + Ammonium  (cytosol)
   Genes: iaaA or ansA

7. Asparagine synthetase, EC 6.3.1.1, 6.3.5.4
   L-Aspartate + ATP C10H12N5O13P3 + Ammonium → AMP C10H12N5O7P + L-Asparagine + H+ + Diphosphate  (cytosol)
   Genes: asnA

8. L-aspartase, EC 4.3.1.1
   L-Aspartate → Fumarate + Ammonium  (cytosol)
   Genes: aspA

Subsystem: Alanine and Aspartate Metabolism